# Cardiolipin Biosynthesis CL(18:4(6Z,9Z,12Z,15Z)/14:0/20:3(11Z,14Z,17Z)/16:1(9Z)) (SMP0659498)

Organism: Rattus norvegicus
Category: Metabolite Pathway / Metabolic
Propagated by homology from SMP0218965

## Summary
Cardiolipin (CL) is an important component of the inner mitochondrial membrane where it constitutes about 20% of the total lipid composition. It is essential for the optimal function of numerous enzymes that are involved in mitochondrial energy metabolism (Wikipedia). Cardiolipin biosynthesis occurs mainly in the mitochondria, but there also exists an alternative synthesis route for CDP-diacylglycerol that takes place in the endoplasmic reticulum. This second route may supplement this pathway. All membrane-localized enzymes are coloured dark green in the image. First, dihydroxyacetone phosphate (or glycerone phosphate) from glycolysis is used by the cytosolic enzyme glycerol-3-phosphate dehydrogenase [NAD(+)] to synthesize sn-glycerol 3-phosphate. Second, the mitochondrial outer membrane enzyme glycerol-3-phosphate acyltransferase esterifies an acyl-group to the sn-1 position of sn-glycerol 3-phosphate to form 1-acyl-sn-glycerol 3-phosphate (lysophosphatidic acid or LPA). Third, the enzyme 1-acyl-sn-glycerol-3-phosphate acyltransferase converts LPA into phosphatidic acid (PA or 1,2-diacyl-sn-glycerol 3-phosphate) by esterifying an acyl-group to the sn-2 position of the glycerol backbone. PA is then transferred to the inner mitochondrial membrane to continue cardiolipin synthesis. Fourth, magnesium-dependent phosphatidate cytidylyltransferase catalyzes the conversion of PA into CDP-diacylglycerol. Fifth, CDP-diacylglycerol--glycerol-3-phosphate 3-phosphatidyltransferase synthesizes phosphatidylglycerophosphate (PGP). Sixth, phosphatidylglycerophosphatase and protein-tyrosine phosphatase dephosphorylates PGP to form phosphatidylglycerol (PG). Last, cardiolipin synthase catalyzes the synthesis of cardiolipin by transferring a phosphatidyl group from a second CDP-diacylglycerol to PG. It requires a divalent metal cation cofactor.

## References
PMID 15057822, PMID 22673903, PMID 15489334, PMID 15632090